Cardiolipin Biosynthesis CL(i-13:0/i-14:0/i-13:0/i-18:0) (SMP0057677, PW058602)

Organism: Homo sapiens
Category: Disease

Summary
Cardiolipin (CL) is an important component of the inner mitochondrial membrane where it constitutes about 20% of the total lipid composition. It is essential for the optimal function of numerous enzymes that are involved in mitochondrial energy metabolism. (Wikipedia) Cardiolipin biosynthesis occurs mainly in the mitochondria, but there also exists an alternative synthesis route for CDP-diacylglycerol that takes place in the endoplasmic reticulum. This second route may supplement this pathway. All membrane-localized enzymes are coloured dark green in the image. First, dihydroxyacetone phosphate (or glycerone phosphate) from glycolysis is used by the cytosolic enzyme glycerol-3-phosphate dehydrogenase [NAD(+)] to synthesize sn-glycerol 3-phosphate. Second, the mitochondrial outer membrane enzyme glycerol-3-phosphate acyltransferase esterifies an acyl-group to the sn-1 position of sn-glycerol 3-phosphate to form 1-acyl-sn-glycerol 3-phosphate (lysophosphatidic acid or LPA). Third, the enzyme 1-acyl-sn-glycerol-3-phosphate acyltransferase converts LPA into phosphatidic acid (PA or 1,2-diacyl-sn-glycerol 3-phosphate) by esterifying an acyl-group to the sn-2 position of the glycerol backbone. PA is then transferred to the inner mitochondrial membrane to continue cardiolipin synthesis. Fourth, magnesium-dependent phosphatidate cytidylyltransferase catalyzes the conversion of PA into CDP-diacylglycerol. Fifth, CDP-diacylglycerol--glycerol-3-phosphate 3-phosphatidyltransferase synthesizes phosphatidylglycerophosphate (PGP). Sixth, phosphatidylglycerophosphatase and protein-tyrosine phosphatase dephosphorylates PGP to form phosphatidylglycerol (PG). Last, cardiolipin synthase catalyzes the synthesis of cardiolipin by transferring a phosphatidyl group from a second CDP-diacylglycerol to PG. It requires a divalent metal cation cofactor. Newly synthesized cardiolipins undergo remodeling, a process carried out by the enzyme tafazzin. A mutated tafazzin gene disrupts this post-synthetic remodeling and causes Barth syndrome (BTHS), an X-linked human disease (PMID: 16973164). BTHS patients seem to lack acyl specificity and consequently, many potential cardiolipin species can exist (PMID: 16226238).

Reactions
1. NADH + Dihydroxyacetone phosphate + Hydrogen Ion => NAD + Glycerol 3-phosphate; catalysed by Glycerol-3-phosphate dehydrogenase [NAD(+)], cytoplasmic (GPD1)
2. Isotridecanoyl-CoA + Glycerol 3-phosphate => Coenzyme A + LPA(i-13:0/0:0); catalysed by Glycerol-3-phosphate acyltransferase 1, mitochondrial (GPAM)
3. LPA(i-13:0/0:0) + Isotetradecanoyl-CoA => Coenzyme A + PA(i-13:0/i-14:0); catalysed by 1-acyl-sn-glycerol-3-phosphate acyltransferase epsilon (AGPAT5)
4. Cytidine triphosphate + PA(i-13:0/i-14:0) => CDP-DG(i-13:0/i-14:0) + Pyrophosphate; catalysed by Phosphatidate cytidylyltransferase 2 (CDS2); EC 2.7.7.41
5. CDP-DG(i-13:0/i-14:0) + Glycerol 3-phosphate => Cytidine monophosphate + PGP(i-13:0/i-14:0); catalysed by CDP-diacylglycerol--glycerol-3-phosphate 3-phosphatidyltransferase, mitochondrial (PGS1); EC 2.7.8.5
6. Water + PGP(i-13:0/i-14:0) => Phosphate + PG(i-13:0/i-14:0); catalysed by Phosphatidylglycerophosphatase and protein-tyrosine phosphatase 1 (PTPMT1)
7. CDP-DG(i-13:0/i-18:0) + PG(i-13:0/i-14:0) => Cytidine monophosphate + CL(i-13:0/i-14:0/i-13:0/i-18:0); catalysed by Cardiolipin synthase (CRLS1)

Linked pathways
Glycolysis via Dihydroxyacetone phosphate

Proteins
Phosphatidate cytidylyltransferase 2 (CDS2, O95674); Cardiolipin synthase (CRLS1, Q9UJA2); CDP-diacylglycerol--glycerol-3-phosphate 3-phosphatidyltransferase, mitochondrial (PGS1, Q32NB8); Glycerol-3-phosphate acyltransferase 1, mitochondrial (GPAM, Q9HCL2); Glycerol-3-phosphate dehydrogenase [NAD(+)], cytoplasmic (GPD1, P21695); Phosphatidylglycerophosphatase and protein-tyrosine phosphatase 1 (PTPMT1, Q8WUK0); 1-acyl-sn-glycerol-3-phosphate acyltransferase epsilon (AGPAT5, Q9NUQ2)

Metabolites
CDP-DG(i-13:0/i-14:0); CDP-DG(i-13:0/i-18:0); CL(i-13:0/i-14:0/i-13:0/i-18:0); Coenzyme A; Cytidine monophosphate; Cytidine triphosphate; Dihydroxyacetone phosphate; Glycerol 3-phosphate; Hydrogen Ion; Isotetradecanoyl-CoA; Isotridecanoyl-CoA; LPA(i-13:0/0:0); NAD; NADH; PA(i-13:0/i-14:0); PG(i-13:0/i-14:0); PGP(i-13:0/i-14:0); Phosphate; Pyrophosphate; Water

References
PMID 16678169, PMID 21173190, PMID 22409430, PMID 18238778, PMID 16460752, PMID 24549054, PMID 7772607, PMID 14702039, PMID 17974005